Cardiolipin Biosynthesis CL(13:0/16:0/i-19:0/i-19:0) (SMP0195199)

Organism: Homo sapiens
Category: Metabolite Pathway / Metabolic

Reactions among these elements
1. Dihydroxyacetone phosphate + NADH => Glycerol 3-phosphate + NAD; catalysed by Glycerol-3-phosphate dehydrogenase [NAD(+)], cytoplasmic (GPD1)

Proteins
Glycerol-3-phosphate dehydrogenase [NAD(+)], cytoplasmic (GPD1, P21695); 1-Acyl-sn-glycerol-3-phosphate acyltransferase epsilon (AGPAT5, Q9NUQ2); Phosphatidate cytidylyltransferase 2 (CDS2, O95674); CDP-diacylglycerol--glycerol-3-phosphate 3-phosphatidyltransferase, mitochondrial (PGS1, Q32NB8); Phosphatidylglycerophosphatase and protein-tyrosine phosphatase 1 (PTPMT1, Q8WUK0); Cardiolipin synthase (CRLS1, Q9UJA2); Glycerol-3-phosphate acyltransferase

Genes in the diagram
GPAM

Metabolites
CDP-DG(i-19:0/i-19:0); Coenzyme A; Cytidine monophosphate; Cytidine triphosphate; Dihydroxyacetone phosphate; Glycerol 3-phosphate; Hydrogen Ion; NAD; NADH; PG(16:0/16:0); Phosphate; Pyrophosphate; Tridecanoyl-CoA; Water

Description
Cardiolipin (CL) is an important component of the inner mitochondrial membrane where it constitutes about 20% of the total lipid composition. It is essential for the optimal function of numerous enzymes that are involved in mitochondrial energy metabolism (Wikipedia). Cardiolipin biosynthesis occurs mainly in the mitochondria, but there also exists an alternative synthesis route for CDP-diacylglycerol that takes place in the endoplasmic reticulum. This second route may supplement this pathway. All membrane-localized enzymes are coloured dark green in the image. First, dihydroxyacetone phosphate (or glycerone phosphate) from glycolysis is used by the cytosolic enzyme glycerol-3-phosphate dehydrogenase [NAD(+)] to synthesize sn-glycerol 3-phosphate. Second, the mitochondrial outer membrane enzyme glycerol-3-phosphate acyltransferase esterifies an acyl-group to the sn-1 position of sn-glycerol 3-phosphate to form 1-acyl-sn-glycerol 3-phosphate (lysophosphatidic acid or LPA). Third, the enzyme 1-acyl-sn-glycerol-3-phosphate acyltransferase converts LPA into phosphatidic acid (PA or 1,2-diacyl-sn-glycerol 3-phosphate) by esterifying an acyl-group to the sn-2 position of the glycerol backbone. PA is then transferred to the inner mitochondrial membrane to continue cardiolipin synthesis. Fourth, magnesium-dependent phosphatidate cytidylyltransferase catalyzes the conversion of PA into CDP-diacylglycerol. Fifth, CDP-diacylglycerol--glycerol-3-phosphate 3-phosphatidyltransferase synthesizes phosphatidylglycerophosphate (PGP). Sixth, phosphatidylglycerophosphatase and protein-tyrosine phosphatase dephosphorylates PGP to form phosphatidylglycerol (PG). Last, cardiolipin synthase catalyzes the synthesis of cardiolipin by transferring a phosphatidyl group from a second CDP-diacylglycerol to PG. It requires a divalent metal cation cofactor.

References
PMID 16678169, PMID 21173190, PMID 22409430, PMID 16460752, PMID 24549054, PMID 7772607, PMID 14702039, PMID 17974005